Pathway: Metabolic pathways - Tenacibaculum mesophilum (part 2 of 6)
KEGG pathway tmp01100
Organism: Tenacibaculum mesophilum (Prokaryotes > Bacteria > Bacteroidota > Tenacibaculum)
Genes are placed on KEGG's reference pathway by orthology. The organism may not use every step.
Only part of this genome's gene assignments is listed here.

## Glyoxylate cycle (module M00012, complete in this genome)
Step 4: Isocitrate <=> Glyoxylate. Isocitrate <=> Succinate + Glyoxylate (R00479, EC 4.1.3.1). Catalysed by isocitrate/methylisocitrate lyase: F9Y86_13750.
Step 5: Acetyl-CoA + Glyoxylate <=> (S)-Malate. (S)-Malate + CoA <=> Acetyl-CoA + H2O + Glyoxylate (R00472, EC 2.3.3.9). Catalysed by malate synthase: aceB (F9Y86_13745).
Step 6: (S)-Malate <=> Oxaloacetate. (S)-Malate + NAD+ <=> Oxaloacetate + NADH + H+ (R00342, EC 1.1.1.37). Catalysed by malate dehydrogenase: mdh (F9Y86_11215).

## Threonine biosynthesis, aspartate => homoserine => threonine (module M00018, complete in this genome)
Step 1: L-Aspartate <=> 4-Phospho-L-aspartate. Reaction R00480 (F9Y86_06920, thrA), as in step 1 of module M00527.
Step 2: 4-Phospho-L-aspartate <=> L-Aspartate 4-semialdehyde. Reaction R02291 (F9Y86_08155), as in step 2 of module M00527.
Step 3: L-Aspartate 4-semialdehyde <=> L-Homoserine. L-Homoserine + NAD+ <=> L-Aspartate 4-semialdehyde + NADH + H+ (R01773, EC 1.1.1.3). Catalysed by bifunctional aspartokinase / homoserine dehydrogenase 1: thrA. Alternatively: L-Homoserine + NADP+ <=> L-Aspartate 4-semialdehyde + NADPH + H+ (R01775, EC 1.1.1.3). Catalysed by bifunctional aspartokinase / homoserine dehydrogenase 1: thrA.
Step 4: L-Homoserine <=> O-Phospho-L-homoserine. ATP + L-Homoserine <=> ADP + O-Phospho-L-homoserine (R01771, EC 2.7.1.39). Catalysed by homoserine kinase: F9Y86_00980.
Step 5: O-Phospho-L-homoserine <=> L-Threonine. O-Phospho-L-homoserine + H2O <=> L-Threonine + Orthophosphate (R01466, EC 4.2.3.1). Catalysed by threonine synthase: thrC (F9Y86_00985).

## Lycopene biosynthesis, geranylgeranyl-PP => lycopene (module M00097, complete in this genome)
Step 1: Geranylgeranyl diphosphate <=> Prephytoene diphosphate. 2 Geranylgeranyl diphosphate <=> Diphosphate + Prephytoene diphosphate (R02065, EC 2.5.1.32). Catalysed by 15-cis-phytoene synthase: F9Y86_09740.
Step 2: Prephytoene diphosphate <=> 15-cis-Phytoene. Prephytoene diphosphate <=> Diphosphate + 15-cis-Phytoene (R04218, EC 2.5.1.32). Catalysed by 15-cis-phytoene synthase: F9Y86_09740.
Step 3: 15-cis-Phytoene <=> 15,9'-dicis-Phytofluene. Reaction R09653.
Step 4: 15,9'-dicis-Phytofluene <=> 9,15,9'-tricis-zeta-Carotene. Reaction R09654.
Step 5: 9,15,9'-tricis-zeta-Carotene <=> 9,9'-dicis-zeta-Carotene. Reaction R09655.
Step 6: 9,9'-dicis-zeta-Carotene <=> 7,9,9'-tricis-Neurosporene. Reaction R09656.
Step 7: 7,9,9'-tricis-Neurosporene <=> 7,9,7',9'-tetracis-Lycopene. Reaction R09658.
Step 8: 7,9,7',9'-tetracis-Lycopene <=> Lycopene. Reaction R07512.
Step 9: From the product of step 2: 15-cis-Phytoene <=> all-trans-Phytofluene. 15-cis-Phytoene + Acceptor <=> all-trans-Phytofluene + Reduced acceptor (R09692, EC 1.3.99.28, 1.3.99.29, 1.3.99.31). Catalysed by phytoene desaturase: crtI (F9Y86_09735).
Step 10: all-trans-Phytofluene <=> all-trans-zeta-Carotene. all-trans-Phytofluene + Acceptor <=> all-trans-zeta-Carotene + Reduced acceptor (R04787, EC 1.3.99.28, 1.3.99.29, 1.3.99.31). Catalysed by phytoene desaturase: crtI.
Step 11: all-trans-zeta-Carotene <=> all-trans-Neurosporene. all-trans-zeta-Carotene + Reduced acceptor + Oxygen <=> all-trans-Neurosporene + 2 H2O + Acceptor (R04798, EC 1.3.99.26, 1.3.99.28, 1.3.99.31). Catalysed by phytoene desaturase: crtI.
Step 12: all-trans-Neurosporene <=> Lycopene. all-trans-Neurosporene + Reduced acceptor + Oxygen <=> Lycopene + Acceptor + 2 H2O (R04800, EC 1.3.99.26, 1.3.99.31). Catalysed by phytoene desaturase: crtI.

## Guanine ribonucleotide biosynthesis, IMP => GDP,GTP (module M00050, complete in this genome)
Step 1: IMP <=> Xanthosine 5'-phosphate. IMP + NAD+ + H2O <=> Xanthosine 5'-phosphate + NADH + H+ (R01130, EC 1.1.1.205). Catalysed by IMP dehydrogenase: guaB (F9Y86_01390).
Step 2: Xanthosine 5'-phosphate <=> GMP. ATP + Xanthosine 5'-phosphate + Ammonia <=> AMP + Diphosphate + GMP (R01230, EC 6.3.5.2). Catalysed by GMP synthase (glutamine-hydrolysing): guaA (F9Y86_04615). Alternatively: ATP + Xanthosine 5'-phosphate + L-Glutamine + H2O <=> AMP + Diphosphate + GMP + L-Glutamate (R01231, EC 6.3.5.2). Catalysed by GMP synthase (glutamine-hydrolysing): guaA.
Step 3: GMP <=> GDP. ATP + GMP <=> ADP + GDP (R00332, EC 2.7.4.8). Catalysed by guanylate kinase: F9Y86_09240.
Step 4: GDP <=> GTP. ATP + GDP <=> ADP + GTP (R00330, EC 2.7.4.6). Catalysed by nucleoside-diphosphate kinase: F9Y86_03030.

## Pyrimidine ribonucleotide biosynthesis, UMP => UDP/UTP,CDP/CTP (module M00052, complete in this genome)
Step 1: UMP <=> UDP. ATP + UMP <=> ADP + UDP (R00158, EC 2.7.4.22). Catalysed by uridylate kinase: F9Y86_09640.
Step 2: UDP <=> UTP. ATP + UDP <=> ADP + UTP (R00156, EC 2.7.4.6). Catalysed by nucleoside-diphosphate kinase: F9Y86_03030.
Step 3: UTP <=> CTP. ATP + UTP + Ammonia <=> ADP + Orthophosphate + CTP (R00571, EC 6.3.4.2). Catalysed by CTP synthase: F9Y86_14245. Alternatively: ATP + UTP + L-Glutamine + H2O <=> ADP + Orthophosphate + CTP + L-Glutamate (R00573, EC 6.3.4.2). Catalysed by CTP synthase: F9Y86_14245.
Step 4: CTP <=> CDP. ATP + CDP <=> ADP + CTP (R00570, EC 2.7.4.6). Catalysed by nucleoside-diphosphate kinase: F9Y86_03030.

## Citrate cycle, second carbon oxidation, 2-oxoglutarate => oxaloacetate (module M00011, complete in this genome)
Step 1: 2-Oxoglutarate + Enzyme N6-(lipoyl)lysine => [Dihydrolipoyllysine-residue succinyltransferase] S-succinyldihydrolipoyllysine. 2-Oxoglutarate + Thiamin diphosphate <=> 3-Carboxy-1-hydroxypropyl-ThPP + CO2 (R00621, EC 1.2.4.2). Catalysed by 2-oxoglutarate dehydrogenase E1 component: F9Y86_09145. Then: 3-Carboxy-1-hydroxypropyl-ThPP + Enzyme N6-(lipoyl)lysine <=> [Dihydrolipoyllysine-residue succinyltransferase] S-succinyldihydrolipoyllysine + Thiamin diphosphate (R03316, EC 1.2.4.2). Catalysed by 2-oxoglutarate dehydrogenase E1 component: F9Y86_09145. Alternatively: 2-Oxoglutarate + Enzyme N6-(lipoyl)lysine <=> [Dihydrolipoyllysine-residue succinyltransferase] S-succinyldihydrolipoyllysine + CO2 (R01700, EC 1.2.4.2). Catalysed by 2-oxoglutarate dehydrogenase E1 component: F9Y86_09145.
Step 2: [Dihydrolipoyllysine-residue succinyltransferase] S-succinyldihydrolipoyllysine => Succinyl-CoA + Enzyme N6-(dihydrolipoyl)lysine. Succinyl-CoA + Enzyme N6-(dihydrolipoyl)lysine <=> CoA + [Dihydrolipoyllysine-residue succinyltransferase] S-succinyldihydrolipoyllysine (R02570, EC 2.3.1.61). Catalysed by 2-oxoglutarate dehydrogenase E2 component (dihydrolipoamide succinyltransferase): F9Y86_02080, odhB (F9Y86_09150).
Step 3: Enzyme N6-(dihydrolipoyl)lysine <=> Enzyme N6-(lipoyl)lysine. Enzyme N6-(dihydrolipoyl)lysine + NAD+ <=> Enzyme N6-(lipoyl)lysine + NADH + H+ (R07618, EC 1.8.1.4). Catalysed by dihydrolipoyl dehydrogenase: lpdA (F9Y86_10940), lpdA (F9Y86_13830).
Step 4: Succinyl-CoA <=> Succinate. ATP + Succinate + CoA <=> ADP + Orthophosphate + Succinyl-CoA (R00405, EC 6.2.1.5). Catalysed by succinyl-CoA synthetase alpha subunit: sucD (F9Y86_00145); succinyl-CoA synthetase beta subunit: sucC (F9Y86_02745).
Step 5: Succinate <=> Fumarate. Quinone + Succinate <=> Hydroquinone + Fumarate (R02164, EC 1.3.5.1). Catalysed by succinate dehydrogenase flavoprotein subunit: sdhA (F9Y86_07410); succinate dehydrogenase iron-sulfur subunit: F9Y86_07415.
Step 6: Fumarate <=> (S)-Malate. (S)-Malate <=> Fumarate + H2O (R01082, EC 4.2.1.2). Catalysed by fumarate hydratase, class II: fumC (F9Y86_14105).
Step 7: (S)-Malate <=> Oxaloacetate. Reaction R00342 (mdh), as in step 6 of module M00012.

## Pentose phosphate pathway, non-oxidative phase, fructose-6P => ribose-5P (module M00007, complete in this genome)
Step 1: D-Fructose 6-phosphate + D-Glyceraldehyde 3-phosphate <=> D-Erythrose 4-phosphate + D-Xylulose 5-phosphate (R01067, EC 2.2.1.1). Catalysed by transketolase: F9Y86_00345, F9Y86_00725.
Step 2: D-Erythrose 4-phosphate + D-Fructose 6-phosphate <=> Sedoheptulose 7-phosphate + D-Glyceraldehyde 3-phosphate. Sedoheptulose 7-phosphate + D-Glyceraldehyde 3-phosphate <=> D-Erythrose 4-phosphate + D-Fructose 6-phosphate (R08575, EC 2.2.1.2). Catalysed by transaldolase: fsa (F9Y86_02865).
Step 3: Sedoheptulose 7-phosphate + D-Glyceraldehyde 3-phosphate <=> D-Ribose 5-phosphate + D-Xylulose 5-phosphate (R01641, EC 2.2.1.1). Catalysed by transketolase: F9Y86_00345, F9Y86_00725.
Step 4: D-Xylulose 5-phosphate <=> D-Ribulose 5-phosphate. D-Ribulose 5-phosphate <=> D-Xylulose 5-phosphate (R01529, EC 5.1.3.1). Catalysed by ribulose-phosphate 3-epimerase: F9Y86_05360.
Step 5: D-Ribulose 5-phosphate <=> D-Ribose 5-phosphate. D-Ribose 5-phosphate <=> D-Ribulose 5-phosphate (R01056, EC 5.3.1.6). Catalysed by ribose 5-phosphate isomerase B: rpiB (F9Y86_07650).

## Coenzyme A biosynthesis, pantothenate => CoA (module M00120, complete in this genome)
Step 1: Pantothenate <=> D-4'-Phosphopantothenate. ATP + Pantothenate <=> ADP + D-4'-Phosphopantothenate (R03018, EC 2.7.1.33). Catalysed by type III pantothenate kinase: F9Y86_10900.
Step 2: D-4'-Phosphopantothenate <=> (R)-4'-Phosphopantothenoyl-L-cysteine. CTP + D-4'-Phosphopantothenate + L-Cysteine <=> CMP + Diphosphate + (R)-4'-Phosphopantothenoyl-L-cysteine (R04231, EC 6.3.2.5). Catalysed by phosphopantothenoylcysteine decarboxylase / phosphopantothenate---cysteine ligase: coaBC (F9Y86_13440).
Step 3: (R)-4'-Phosphopantothenoyl-L-cysteine <=> Pantetheine 4'-phosphate. (R)-4'-Phosphopantothenoyl-L-cysteine <=> Pantetheine 4'-phosphate + CO2 (R03269, EC 4.1.1.36). Catalysed by phosphopantothenoylcysteine decarboxylase / phosphopantothenate---cysteine ligase: coaBC.
Step 4: Pantetheine 4'-phosphate <=> Dephospho-CoA. ATP + Pantetheine 4'-phosphate <=> Diphosphate + Dephospho-CoA (R03035, EC 2.7.7.3). Catalysed by pantetheine-phosphate adenylyltransferase: coaD (F9Y86_14300).
Step 5: Dephospho-CoA <=> CoA. ATP + Dephospho-CoA <=> ADP + CoA (R00130, EC 2.7.1.24). Catalysed by dephospho-CoA kinase: F9Y86_12915.

## Biotin biosynthesis, pimeloyl-ACP/CoA => biotin (module M00123, complete in this genome)
Step 1: Pimeloyl-[acyl-carrier protein] <=> 8-Amino-7-oxononanoate. Pimeloyl-[acyl-carrier protein] + L-Alanine <=> 8-Amino-7-oxononanoate + Acyl-carrier protein + CO2 (R10124, EC 2.3.1.47). Catalysed by 8-amino-7-oxononanoate synthase: F9Y86_09045.
Step 2: New starting compound: Pimeloyl-CoA <=> 8-Amino-7-oxononanoate. Pimeloyl-CoA + L-Alanine <=> 8-Amino-7-oxononanoate + CoA + CO2 (R03210, EC 2.3.1.47). Catalysed by 8-amino-7-oxononanoate synthase: F9Y86_09045.
Step 3: 8-Amino-7-oxononanoate <=> 7,8-Diaminononanoate. S-Adenosyl-L-methionine + 8-Amino-7-oxononanoate <=> S-Adenosyl-4-methylthio-2-oxobutanoate + 7,8-Diaminononanoate (R03231, EC 2.6.1.62). Catalysed by adenosylmethionine---8-amino-7-oxononanoate aminotransferase: bioA (F9Y86_09025).
Step 4: 7,8-Diaminononanoate <=> Dethiobiotin. ATP + 7,8-Diaminononanoate + CO2 <=> ADP + Orthophosphate + Dethiobiotin (R03182, EC 6.3.3.3). Catalysed by dethiobiotin synthetase: bioD (F9Y86_09035).
Step 5: Dethiobiotin <=> Biotin. Dethiobiotin + Sulfur donor + 2 S-Adenosyl-L-methionine + 2 e- + 2 H+ <=> Biotin + 2 L-Methionine + 2 5'-Deoxyadenosine (R01078, EC 2.8.1.6). Catalysed by biotin synthase: bioB (F9Y86_09010).

## UDP-ManNAc3NAcA biosynthesis, UDP-GlcNAc => UDP-ManNAc3NAcA (module M01035, complete in this genome)
Step 1: UDP-N-acetyl-alpha-D-glucosamine <=> UDP-N-acetyl-2-amino-2-deoxy-D-glucuronate. UDP-N-acetyl-alpha-D-glucosamine + 2 NAD+ + H2O <=> UDP-N-acetyl-2-amino-2-deoxy-D-glucuronate + 2 NADH + 2 H+ (R00421, EC 1.1.1.136). Catalysed by UDP-N-acetyl-D-glucosamine/UDP-N-acetyl-D-galactosamine dehydrogenase: F9Y86_04695.
Step 2: UDP-N-acetyl-2-amino-2-deoxy-D-glucuronate <=> UDP-2-acetamido-2-deoxy-alpha-D-ribo-hex-3-uluronate. UDP-N-acetyl-2-amino-2-deoxy-D-glucuronate + NAD+ <=> UDP-2-acetamido-2-deoxy-alpha-D-ribo-hex-3-uluronate + NADH + H+ (R10140, EC 1.1.1.335). Catalysed by UDP-N-acetyl-2-amino-2-deoxyglucuronate dehydrogenase: F9Y86_04690.
Step 3: UDP-2-acetamido-2-deoxy-alpha-D-ribo-hex-3-uluronate <=> UDP-2-acetamido-3-amino-2,3-dideoxy-alpha-D-glucuronate. UDP-2-acetamido-2-deoxy-alpha-D-ribo-hex-3-uluronate + L-Glutamate <=> UDP-2-acetamido-3-amino-2,3-dideoxy-alpha-D-glucuronate + 2-Oxoglutarate (R10141, EC 2.6.1.98). Catalysed by UDP-2-acetamido-2-deoxy-ribo-hexuluronate aminotransferase: F9Y86_04680, F9Y86_05610.
Step 4: UDP-2-acetamido-3-amino-2,3-dideoxy-alpha-D-glucuronate <=> UDP-2,3-diacetamido-2,3-dideoxy-alpha-D-glucuronate. Acetyl-CoA + UDP-2-acetamido-3-amino-2,3-dideoxy-alpha-D-glucuronate <=> CoA + UDP-2,3-diacetamido-2,3-dideoxy-alpha-D-glucuronate (R10100, EC 2.3.1.201). Catalysed by UDP-2-acetamido-3-amino-2,3-dideoxy-glucuronate N-acetyltransferase: F9Y86_04685, F9Y86_08560.
Step 5: UDP-2,3-diacetamido-2,3-dideoxy-alpha-D-glucuronate <=> UDP-2,3-diacetamido-2,3-dideoxy-alpha-D-mannuronate (R09600, EC 5.1.3.23). Catalysed by UDP-GlcNAc3NAcA epimerase: F9Y86_02255, F9Y86_04655.

## Methionine degradation (module M00035, complete in this genome)
Step 1: L-Methionine <=> S-Adenosyl-L-methionine. Orthophosphate + Diphosphate + S-Adenosyl-L-methionine <=> ATP + L-Methionine + H2O (R00177, EC 2.5.1.6). Catalysed by S-adenosylmethionine synthetase: F9Y86_10550.
Step 2: S-Adenosyl-L-methionine <=> S-Adenosyl-L-homocysteine. S-Adenosyl-L-methionine + DNA cytosine <=> S-Adenosyl-L-homocysteine + 5-Methylcytosine in DNA (R04858, EC 2.1.1.37). Catalysed by DNA (cytosine-5)-methyltransferase 1: dcm (F9Y86_01080).
Step 3: S-Adenosyl-L-homocysteine <=> L-Homocysteine. S-Adenosyl-L-homocysteine + H2O <=> Adenosine + L-Homocysteine (R00192, EC 3.13.2.1). Catalysed by adenosylhomocysteinase: F9Y86_06085.
Step 4: L-Serine + L-Homocysteine <=> L-Cystathionine. L-Serine + L-Homocysteine <=> L-Cystathionine + H2O (R01290, EC 4.2.1.22). Catalysed by cystathionine beta-synthase: F9Y86_01525, F9Y86_01550.

## Adenine ribonucleotide biosynthesis, IMP => ADP,ATP (module M00049, complete in this genome)
Step 1: IMP <=> N6-(1,2-Dicarboxyethyl)-AMP. GTP + IMP + L-Aspartate <=> GDP + Orthophosphate + N6-(1,2-Dicarboxyethyl)-AMP (R01135, EC 6.3.4.4). Catalysed by adenylosuccinate synthase: F9Y86_00885.
Step 2: N6-(1,2-Dicarboxyethyl)-AMP <=> AMP. N6-(1,2-Dicarboxyethyl)-AMP <=> Fumarate + AMP (R01083, EC 4.3.2.2). Catalysed by adenylosuccinate lyase: purB.
Step 3: AMP <=> ADP. ATP + AMP <=> 2 ADP (R00127, EC 2.7.4.3). Catalysed by adenylate kinase: F9Y86_04880, F9Y86_14635.
Step 4: ADP <=> ATP. ATP + NDP <=> ADP + Nucleoside triphosphate (R00331, EC 2.7.4.6). Catalysed by nucleoside-diphosphate kinase: F9Y86_03030.

## CMP-KDO biosynthesis, ribulose-5P => CMP-KDO (module M00063, complete in this genome)
Step 1: D-Ribulose 5-phosphate <=> D-Arabinose 5-phosphate. D-Arabinose 5-phosphate <=> D-Ribulose 5-phosphate (R01530, EC 5.3.1.13). Catalysed by arabinose-5-phosphate isomerase: F9Y86_00075, F9Y86_15200.
Step 2: D-Arabinose 5-phosphate <=> 3-Deoxy-D-manno-octulosonate 8-phosphate. 3-Deoxy-D-manno-octulosonate 8-phosphate + Orthophosphate <=> Phosphoenolpyruvate + D-Arabinose 5-phosphate + H2O (R03254, EC 2.5.1.55). Catalysed by 2-dehydro-3-deoxyphosphooctonate aldolase (KDO 8-P synthase): kdsA (F9Y86_11845).
Step 3: 3-Deoxy-D-manno-octulosonate 8-phosphate <=> 3-Deoxy-D-manno-octulosonate. 3-Deoxy-D-manno-octulosonate 8-phosphate + H2O <=> 3-Deoxy-D-manno-octulosonate + Orthophosphate (R03350, EC 3.1.3.45). Catalysed by 3-deoxy-D-manno-octulosonate 8-phosphate phosphatase (KDO 8-P phosphatase): F9Y86_13030.
Step 4: 3-Deoxy-D-manno-octulosonate <=> CMP-3-deoxy-D-manno-octulosonate. CTP + 3-Deoxy-D-manno-octulosonate <=> Diphosphate + CMP-3-deoxy-D-manno-octulosonate (R03351, EC 2.7.7.38). Catalysed by 3-deoxy-manno-octulosonate cytidylyltransferase (CMP-KDO synthetase): kdsB (F9Y86_13555).

## C1-unit interconversion, prokaryotes (module M00140, complete in this genome)
Step 1: Tetrahydrofolate <=> 5,10-Methylenetetrahydrofolate. 5,10-Methylenetetrahydrofolate + Glycine + H2O <=> Tetrahydrofolate + L-Serine (R00945, EC 2.1.2.1). Catalysed by glycine hydroxymethyltransferase: F9Y86_00295.
Step 2: 5,10-Methylenetetrahydrofolate <=> 5,10-Methenyltetrahydrofolate. 5,10-Methylenetetrahydrofolate + NADP+ <=> 5,10-Methenyltetrahydrofolate + NADPH (R01220, EC 1.5.1.5). Catalysed by methylenetetrahydrofolate dehydrogenase (NADP+) / methenyltetrahydrofolate cyclohydrolase: folD (F9Y86_01055).
Step 3: 5,10-Methenyltetrahydrofolate <=> 10-Formyltetrahydrofolate. 5,10-Methenyltetrahydrofolate + H2O <=> 10-Formyltetrahydrofolate + H+ (R01655, EC 3.5.4.9). Catalysed by methylenetetrahydrofolate dehydrogenase (NADP+) / methenyltetrahydrofolate cyclohydrolase: folD.
Step 4: 10-Formyltetrahydrofolate <=> Tetrahydrofolate. Tetrahydrofolate + Formate + ATP <=> ADP + Orthophosphate + 10-Formyltetrahydrofolate (R00943, EC 6.3.4.3). Catalysed by formate--tetrahydrofolate ligase: F9Y86_04870.

## Histidine degradation, histidine => N-formiminoglutamate => glutamate (module M00045, complete in this genome)
Step 1: L-Histidine <=> Urocanate. L-Histidine <=> Urocanate + Ammonia (R01168, EC 4.3.1.3). Catalysed by histidine ammonia-lyase: hutH (F9Y86_01700).
Step 2: Urocanate <=> 4-Imidazolone-5-propanoate. 4-Imidazolone-5-propanoate <=> Urocanate + H2O (R02914, EC 4.2.1.49). Catalysed by urocanate hydratase: F9Y86_11335.
Step 3: 4-Imidazolone-5-propanoate <=> N-Formimino-L-glutamate. 4-Imidazolone-5-propanoate + H2O <=> N-Formimino-L-glutamate (R02288, EC 3.5.2.7). Catalysed by imidazolonepropionase: F9Y86_14015.
Step 4: N-Formimino-L-glutamate <=> N-Formyl-L-glutamate. Reaction R02286.
Step 5: N-Formyl-L-glutamate <=> L-Glutamate. Reaction R00525.
* Alternative to steps 4-5: N-Formimino-L-glutamate <=> L-Glutamate. N-Formimino-L-glutamate + H2O <=> L-Glutamate + Formamide (R02285, EC 3.5.3.8). Catalysed by formiminoglutamase: F9Y86_10775, F9Y86_14010.

## Glycine cleavage system (module M00621, complete in this genome)
Step 1: Glycine + Lipoylprotein <=> [Protein]-S8-aminomethyldihydrolipoyllysine + CO2 (R03425, EC 1.4.4.2). Catalysed by glycine cleavage system P protein (glycine dehydrogenase): gcvP (F9Y86_12420).
Step 2: [Protein]-S8-aminomethyldihydrolipoyllysine + Tetrahydrofolate <=> Dihydrolipoylprotein + 5,10-Methylenetetrahydrofolate + Ammonia (R04125, EC 2.1.2.10). Catalysed by glycine cleavage system T protein (aminomethyltransferase): gcvT (F9Y86_15030).
Step 3: Dihydrolipoylprotein <=> Lipoylprotein. Dihydrolipoylprotein + NAD+ <=> Lipoylprotein + NADH + H+ (R03815, EC 1.8.1.4). Catalysed by dihydrolipoyl dehydrogenase: lpdA.
Step 4: From the substrate of step 2: Glycine + Tetrahydrofolate <=> Ammonia + 5,10-Methylenetetrahydrofolate. Glycine + Tetrahydrofolate + NAD+ <=> 5,10-Methylenetetrahydrofolate + Ammonia + CO2 + NADH + H+ (R01221, EC 1.4.1.27). Catalysed by glycine cleavage system P protein (glycine dehydrogenase): gcvP; dihydrolipoyl dehydrogenase: lpdA; glycine cleavage system T protein (aminomethyltransferase): gcvT; glycine cleavage system H protein: gcvH (F9Y86_08540).

## Leucine biosynthesis, 2-oxoisovalerate => 2-oxoisocaproate (module M00432, complete in this genome)
Step 1: 3-Methyl-2-oxobutanoic acid + Acetyl-CoA <=> alpha-Isopropylmalate. alpha-Isopropylmalate + CoA <=> Acetyl-CoA + 3-Methyl-2-oxobutanoic acid + H2O (R01213, EC 2.3.3.13). Catalysed by 2-isopropylmalate synthase: F9Y86_13905.
Step 2: alpha-Isopropylmalate => (2R,3S)-3-Isopropylmalate. alpha-Isopropylmalate <=> 2-Isopropylmaleate + H2O (R03968, EC 4.2.1.33). Catalysed by 3-isopropylmalate/(R)-2-methylmalate dehydratase large subunit: leuC (F9Y86_13910); 3-isopropylmalate/(R)-2-methylmalate dehydratase small subunit: leuD (F9Y86_13915). Then: (2R,3S)-3-Isopropylmalate <=> 2-Isopropylmaleate + H2O (R04001, EC 4.2.1.33). Catalysed by 3-isopropylmalate/(R)-2-methylmalate dehydratase large subunit: leuC; 3-isopropylmalate/(R)-2-methylmalate dehydratase small subunit: leuD.
Step 3: (2R,3S)-3-Isopropylmalate <=> 4-Methyl-2-oxopentanoate. (2R,3S)-3-Isopropylmalate + NAD+ <=> (2S)-2-Isopropyl-3-oxosuccinate + NADH + H+ (R04426, EC 1.1.1.85). Catalysed by 3-isopropylmalate dehydrogenase: leuB (F9Y86_13920). Then: 4-Methyl-2-oxopentanoate + CO2 <=> (2S)-2-Isopropyl-3-oxosuccinate (R01652). Non-enzymatic.

## Fatty acid biosynthesis, initiation (module M00082, complete in this genome)
Step 1: Acetyl-CoA <=> Malonyl-CoA. ATP + Acetyl-CoA + HCO3- <=> ADP + Orthophosphate + Malonyl-CoA (R00742, EC 6.4.1.2). Catalysed by acetyl-CoA carboxylase, biotin carboxylase subunit: accC (F9Y86_09370); acetyl-CoA carboxylase carboxyl transferase subunit alpha: F9Y86_01820; acetyl-CoA carboxylase carboxyl transferase subunit beta: F9Y86_10450; acetyl-CoA carboxylase biotin carboxyl carrier protein: accB (F9Y86_09375).
Step 2: Malonyl-CoA <=> Malonyl-[acyl-carrier protein]. Malonyl-CoA + Acyl-carrier protein <=> CoA + Malonyl-[acyl-carrier protein] (R01626, EC 2.3.1.39). Catalysed by [acyl-carrier-protein] S-malonyltransferase: fabD (F9Y86_05625).
Step 3: From the substrate of step 1: Acetyl-CoA <=> Acetyl-[acyl-carrier protein]. Reaction R01624.
Step 4: Acetyl-[acyl-carrier protein] + Malonyl-[acyl-carrier protein] <=> Acetoacetyl-[acp]. Reaction R04355 (fabF, F9Y86_09015), as in step 1 of module M00083.
* Alternative to steps 3-4: Acetyl-CoA + Malonyl-[acyl-carrier protein] <=> Acetoacetyl-[acp]. Acetyl-CoA + Malonyl-[acyl-carrier protein] <=> Acetoacetyl-[acp] + CoA + CO2 (R10707, EC 2.3.1.180). Catalysed by 3-oxoacyl-[acyl-carrier-protein] synthase III: fabH (F9Y86_01995), F9Y86_04610, fabH (F9Y86_09380).

## dTDP-L-Rha biosynthesis, Glc-1P => dTDP-L-Rha (module M00793, complete in this genome)
Step 1: D-Glucose 1-phosphate <=> dTDP-glucose. dTTP + D-Glucose 1-phosphate <=> Diphosphate + dTDP-glucose (R02328, EC 2.7.7.24). Catalysed by glucose-1-phosphate thymidylyltransferase: rfbA (F9Y86_04635), F9Y86_07820.
Step 2: dTDP-glucose <=> dTDP-4-oxo-6-deoxy-D-glucose. dTDP-glucose <=> dTDP-4-oxo-6-deoxy-D-glucose + H2O (R06513, EC 4.2.1.46). Catalysed by dTDP-glucose 4,6-dehydratase: rfbB (F9Y86_04625).
Step 3: dTDP-4-oxo-6-deoxy-D-glucose <=> dTDP-4-dehydro-beta-L-rhamnose (R06514, EC 5.1.3.13). Catalysed by dTDP-4-dehydrorhamnose 3,5-epimerase: rfbC (F9Y86_04630).
Step 4: dTDP-4-dehydro-beta-L-rhamnose <=> dTDP-L-rhamnose. dTDP-L-rhamnose + NADP+ <=> dTDP-4-dehydro-beta-L-rhamnose + NADPH + H+ (R02777, EC 1.1.1.133). Catalysed by dTDP-4-dehydrorhamnose reductase: F9Y86_03985.

## Lipoic acid biosynthesis, plants and bacteria, octanoyl-ACP => dihydrolipoyl-E2/H (module M00881, complete in this genome)
Step 1: Octanoyl-[acp] <=> [Lipoyl-carrier protein E2]-N6-octanoyl-L-lysine. Octanoyl-[acp] + Lipoyl-carrier protein E2 <=> [Lipoyl-carrier protein E2]-N6-octanoyl-L-lysine + Acyl-carrier protein (R12427, EC 2.3.1.181). Catalysed by lipoyl(octanoyl) transferase: lipB (F9Y86_10490).
Step 2: [Lipoyl-carrier protein E2]-N6-octanoyl-L-lysine <=> Enzyme N6-(dihydrolipoyl)lysine. [Lipoyl-carrier protein E2]-N6-octanoyl-L-lysine + [Fe-S] cluster scaffold protein carrying a [4Fe-4S]2+ cluster + 2 S-Adenosyl-L-methionine + 2 Reduced [2Fe-2S] ferredoxin + 8 H+ <=> Enzyme N6-(dihydrolipoyl)lysine + [Fe-S] cluster scaffold protein + 2 Hydrogen sulfide + 4 Fe2+ + 2 L-Methionine + 2 5'-Deoxyadenosine + 2 Oxidized [2Fe-2S] ferredoxin (R12423, EC 2.8.1.8). Catalysed by lipoyl synthase: lipA (F9Y86_01520).
Step 3: From the substrate of step 1: Octanoyl-[acp] <=> [Glycine cleavage system H]-N6-octanoyl-L-lysine. Octanoyl-[acp] + Glycine cleavage system H <=> [Glycine cleavage system H]-N6-octanoyl-L-lysine + Acyl-carrier protein (R12428, EC 2.3.1.181). Catalysed by lipoyl(octanoyl) transferase: lipB.
Step 4: [Glycine cleavage system H]-N6-octanoyl-L-lysine <=> Dihydrolipoylprotein. [Glycine cleavage system H]-N6-octanoyl-L-lysine + [Fe-S] cluster scaffold protein carrying a [4Fe-4S]2+ cluster + 2 S-Adenosyl-L-methionine + 2 Reduced [2Fe-2S] ferredoxin + 8 H+ <=> Dihydrolipoylprotein + [Fe-S] cluster scaffold protein + 2 Hydrogen sulfide + 4 Fe2+ + 2 L-Methionine + 2 5'-Deoxyadenosine + 2 Oxidized [2Fe-2S] ferredoxin (R12424, EC 2.8.1.8). Catalysed by lipoyl synthase: lipA.

## Proline metabolism (module M00972, complete in this genome)
Step 1: L-Ornithine <=> L-Glutamate 5-semialdehyde. L-Ornithine + 2-Oxoglutarate <=> L-Glutamate 5-semialdehyde + L-Glutamate (R00667, EC 2.6.1.13). Catalysed by ornithine--oxo-acid transaminase: rocD (F9Y86_14235).
Step 2: L-Glutamate 5-semialdehyde <=> (S)-1-Pyrroline-5-carboxylate. L-Glutamate 5-semialdehyde <=> (S)-1-Pyrroline-5-carboxylate + H2O (R03314). Non-enzymatic.
Step 3: (S)-1-Pyrroline-5-carboxylate <=> L-Proline. L-Proline + NAD+ <=> (S)-1-Pyrroline-5-carboxylate + NADH + H+ (R01248, EC 1.5.1.2). Catalysed by pyrroline-5-carboxylate reductase: proC (F9Y86_14375). Alternatively: L-Proline + NADP+ <=> (S)-1-Pyrroline-5-carboxylate + NADPH + H+ (R01251, EC 1.5.1.2). Catalysed by pyrroline-5-carboxylate reductase: proC.
Step 4: L-Proline <=> (S)-1-Pyrroline-5-carboxylate. L-Proline + Quinone <=> (S)-1-Pyrroline-5-carboxylate + Hydroquinone (R01253, EC 1.5.5.2). Catalysed by proline dehydrogenase: F9Y86_00675.

## Guanine ribonucleotide degradation, GMP => Urate (module M00959, complete in this genome)
Step 1: GMP <=> Guanosine. GMP + H2O <=> Guanosine + Orthophosphate (R01227, EC 3.1.3.5). Catalysed by 5'/3'-nucleotidase: surE (F9Y86_04940).
Step 2: Guanosine <=> Guanine. Guanosine + Orthophosphate <=> Guanine + alpha-D-Ribose 1-phosphate (R02147, EC 2.4.2.1). Catalysed by purine-nucleoside phosphorylase: F9Y86_06770; purine-nucleoside phosphorylase: deoD (F9Y86_03860).
Step 3: Guanine <=> Xanthine. Guanine + H2O <=> Xanthine + Ammonia (R01676, EC 3.5.4.3). Catalysed by guanine deaminase: F9Y86_00390.
Step 4: Xanthine <=> Urate. Xanthine + NAD+ + H2O <=> Urate + NADH + H+ (R02103, EC 1.17.1.4). Catalysed by xanthine dehydrogenase small subunit: F9Y86_02620; xanthine dehydrogenase large subunit: F9Y86_02625.

## C10-C20 isoprenoid biosynthesis, bacteria (module M00364, complete in this genome)
Step 1: Dimethylallyl diphosphate + Isopentenyl diphosphate <=> Geranyl diphosphate. Dimethylallyl diphosphate + Isopentenyl diphosphate <=> Diphosphate + Geranyl diphosphate (R01658, EC 2.5.1.1). Catalysed by geranylgeranyl diphosphate synthase, type II: F9Y86_09440.
Step 2: Geranyl diphosphate + Isopentenyl diphosphate <=> trans,trans-Farnesyl diphosphate. Geranyl diphosphate + Isopentenyl diphosphate <=> Diphosphate + trans,trans-Farnesyl diphosphate (R02003, EC 2.5.1.10). Catalysed by geranylgeranyl diphosphate synthase, type II: F9Y86_09440.
Step 3: trans,trans-Farnesyl diphosphate + Isopentenyl diphosphate <=> Geranylgeranyl diphosphate. trans,trans-Farnesyl diphosphate + Isopentenyl diphosphate <=> Diphosphate + Geranylgeranyl diphosphate (R02061, EC 2.5.1.29). Catalysed by geranylgeranyl diphosphate synthase, type II: F9Y86_09440.

## Phosphatidylethanolamine (PE) biosynthesis, PA => PS => PE (module M00093, complete in this genome)
Step 1: Phosphatidate <=> CDP-diacylglycerol. CTP + Phosphatidate <=> Diphosphate + CDP-diacylglycerol (R01799, EC 2.7.7.41). Catalysed by phosphatidate cytidylyltransferase: F9Y86_12570.
Step 2: CDP-diacylglycerol <=> Phosphatidylserine. CDP-diacylglycerol + L-Serine <=> CMP + Phosphatidylserine (R01800, EC 2.7.8.8). Catalysed by CDP-diacylglycerol---serine O-phosphatidyltransferase: F9Y86_00055, F9Y86_15180.
Step 3: Phosphatidylserine <=> Phosphatidylethanolamine. Phosphatidylserine <=> Phosphatidylethanolamine + CO2 (R02055, EC 4.1.1.65). Catalysed by phosphatidylserine decarboxylase: F9Y86_04570.

## GDP-Man biosynthesis, Fru-6P => GDP-Man (module M01000, complete in this genome)
Step 1: D-Fructose 6-phosphate <=> D-Mannose 6-phosphate. D-Mannose 6-phosphate <=> D-Fructose 6-phosphate (R00772, EC 5.3.1.8). Catalysed by mannose-6-phosphate isomerase: F9Y86_13545, manA (F9Y86_14510).
Step 2: D-Mannose 6-phosphate <=> D-Mannose 1-phosphate (R01818, EC 5.4.2.8). Catalysed by phosphomannomutase: glmM (F9Y86_00445).
Step 3: D-Mannose 1-phosphate <=> GDP-mannose. GTP + D-Mannose 1-phosphate <=> Diphosphate + GDP-mannose (R00885, EC 2.7.7.13). Catalysed by mannose-1-phosphate guanylyltransferase: F9Y86_02595.

## Phosphate acetyltransferase-acetate kinase pathway, acetyl-CoA => acetate (module M00579, complete in this genome)
Step 1: Acetyl-CoA <=> Acetyl phosphate. Acetyl-CoA + Orthophosphate <=> CoA + Acetyl phosphate (R00230, EC 2.3.1.8). Catalysed by phosphate acetyltransferase: F9Y86_04770.
Step 2: Acetyl phosphate <=> Acetate. ATP + Acetate <=> ADP + Acetyl phosphate (R00315, EC 2.7.2.1). Catalysed by acetate kinase: F9Y86_04765.

## Tetrahydrofolate biosynthesis, GTP => THF (module M00126, partly present)
Step 1: GTP <=> Formamidopyrimidine nucleoside triphosphate. GTP + H2O <=> Formamidopyrimidine nucleoside triphosphate (R00428, EC 3.5.4.16). Catalysed by GTP cyclohydrolase IA: folE (F9Y86_03230), folE (F9Y86_07930), folE (F9Y86_09820).
Step 2: Formamidopyrimidine nucleoside triphosphate <=> 2,5-Diaminopyrimidine nucleoside triphosphate. Formamidopyrimidine nucleoside triphosphate + H2O <=> 2,5-Diaminopyrimidine nucleoside triphosphate + Formate (R05046, EC 3.5.4.16). Catalysed by GTP cyclohydrolase IA: folE.
Step 3: 2,5-Diaminopyrimidine nucleoside triphosphate <=> 2,5-Diamino-6-(5'-triphosphoryl-3',4'-trihydroxy-2'-oxopentyl)-amino-4-oxopyrimidine (R05048, EC 3.5.4.16). Catalysed by GTP cyclohydrolase IA: folE.
Step 4: 2,5-Diamino-6-(5'-triphosphoryl-3',4'-trihydroxy-2'-oxopentyl)-amino-4-oxopyrimidine <=> 7,8-Dihydroneopterin 3'-triphosphate. 7,8-Dihydroneopterin 3'-triphosphate + H2O <=> 2,5-Diamino-6-(5'-triphosphoryl-3',4'-trihydroxy-2'-oxopentyl)-amino-4-oxopyrimidine (R04639, EC 3.5.4.16). Catalysed by GTP cyclohydrolase IA: folE.
Step 5: 7,8-Dihydroneopterin 3'-triphosphate <=> Dihydroneopterin phosphate. Reaction R04638.
Step 6: Dihydroneopterin phosphate <=> 7,8-Dihydroneopterin. Reaction R04621.
* Alternative to steps 5-6: 7,8-Dihydroneopterin 3'-triphosphate <=> 7,8-Dihydroneopterin. 7,8-Dihydroneopterin 3'-triphosphate + 3 H2O <=> 7,8-Dihydroneopterin + 3 Orthophosphate (R04620, EC 3.1.3.1). Catalysed by alkaline phosphatase: F9Y86_03520; alkaline phosphatase D: F9Y86_03025, F9Y86_09895.
Step 7: 7,8-Dihydroneopterin <=> 6-(Hydroxymethyl)-7,8-dihydropterin. 7,8-Dihydroneopterin <=> Glycolaldehyde + 6-(Hydroxymethyl)-7,8-dihydropterin (R03504, EC 4.1.2.25). Catalysed by 7,8-dihydroneopterin aldolase/epimerase/oxygenase: folB (F9Y86_07280).
Step 8: 6-(Hydroxymethyl)-7,8-dihydropterin <=> 6-Hydroxymethyl-7,8-dihydropterin diphosphate. Reaction R03503.
